# Arginine and proline metabolism - Helicobacter pylori HUP-B14
KEGG pathway hcn00330
Organism: Helicobacter pylori HUP-B14 (Prokaryotes > Bacteria > Campylobacterota > Helicobacter)
Projected from a reference pathway through KEGG orthologs, so not all of it need apply to this organism.
Class: Metabolism > Amino acid metabolism

## Proline degradation, proline => glutamate (module M00970, complete in this genome)
1) L-Proline => (S)-1-Pyrroline-5-carboxylate. L-Proline + Quinone <=> (S)-1-Pyrroline-5-carboxylate + Hydroquinone (R01253, EC 1.5.5.2). Catalysed by RHH-type transcriptional regulator, proline utilization regulon repressor / proline dehydrogenase / delta 1-pyrroline-5-carboxylate dehydrogenase: HPB14_00255.
2) (S)-1-Pyrroline-5-carboxylate <=> L-Glutamate 5-semialdehyde. L-Glutamate 5-semialdehyde <=> (S)-1-Pyrroline-5-carboxylate + H2O (R03314). Non-enzymatic.
3) L-Glutamate 5-semialdehyde => L-Glutamate. L-Glutamate 5-semialdehyde + NADP+ + H2O <=> L-Glutamate + NADPH + H+ (R13148, EC 1.2.1.88). Catalysed by RHH-type transcriptional regulator, proline utilization regulon repressor / proline dehydrogenase / delta 1-pyrroline-5-carboxylate dehydrogenase: HPB14_00255.

## Polyamine biosynthesis, arginine => agmatine => putrescine => spermidine (module M00133, partly present)
1) L-Arginine => Agmatine. L-Arginine <=> Agmatine + CO2 (R00566, EC 4.1.1.19). Catalysed by arginine decarboxylase: HPB14_04800.
2) Agmatine => Putrescine. Reaction R01157. No gene is listed for this step.
3) New starting compound: S-Adenosyl-L-methionine => S-Adenosylmethioninamine. Reaction R00178. No gene is listed for this step.
4) S-Adenosylmethioninamine + Putrescine => Spermidine. S-Adenosylmethioninamine + Putrescine <=> 5'-Methylthioadenosine + Spermidine (R01920, EC 2.5.1.16). Catalysed by spermidine synthase: speE (HPB14_02500).

## Further reactions
* (S)-1-Pyrroline-5-carboxylate <=> L-Proline. L-Proline + NADP+ <=> (S)-1-Pyrroline-5-carboxylate + NADPH + H+ (R01251, EC 1.5.1.2). Catalysed by pyrroline-5-carboxylate reductase: HPB14_05475.
* (S)-1-Pyrroline-5-carboxylate <=> L-Proline. L-Proline + NAD+ <=> (S)-1-Pyrroline-5-carboxylate + NADH + H+ (R01248, EC 1.5.1.2). Catalysed by pyrroline-5-carboxylate reductase: HPB14_05475.
* L-Arginine => L-Ornithine. L-Arginine + H2O <=> L-Ornithine + Urea (R00551, EC 3.5.3.1). Catalysed by arginase: HPB14_07410.
* 4-Guanidinobutanamide => 4-Guanidinobutanoate. 4-Guanidinobutanamide + H2O <=> 4-Guanidinobutanoate + Ammonia (R03180, EC 3.5.1.4). Catalysed by amidase: amiE (HPB14_01455).
* Agmatine => N-Carbamoylputrescine. Agmatine + H2O <=> N-Carbamoylputrescine + Ammonia (R01416, EC 3.5.3.12). Catalysed by agmatine deiminase: HPB14_00235.
* N-Carbamoylputrescine => Putrescine. N-Carbamoylputrescine + H2O <=> Putrescine + CO2 + Ammonia (R01152, EC 3.5.1.53). Catalysed by N-carbamoylputrescine amidase: HPB14_02875.
* Agmatine => N1-[(S)-3-amino-3-carboxypropyl]agmatine. N1-[(S)-3-amino-3-carboxypropyl]agmatine + NADP+ + H2O <=> Agmatine + L-Aspartate 4-semialdehyde + NADPH + H+ (R13291, EC 1.5.1.55). Catalysed by carboxyaminopropylagmatine dehydrogenase: HPB14_07255.
* N1-[(S)-3-amino-3-carboxypropyl]agmatine => N1-(3-Aminopropyl)agmatine. N1-[(S)-3-amino-3-carboxypropyl]agmatine <=> N1-(3-Aminopropyl)agmatine + CO2 (R13284, EC 4.1.1.127). Catalysed by carboxyaminopropylagmatine decarboxylase: HPB14_00095.
* L-Glutamate 5-semialdehyde => L-Glutamate. L-Glutamate 5-semialdehyde + NAD+ + H2O <=> L-Glutamate + NADH + H+ (R00245, EC 1.2.1.88). Catalysed by RHH-type transcriptional regulator, proline utilization regulon repressor / proline dehydrogenase / delta 1-pyrroline-5-carboxylate dehydrogenase: HPB14_00255.
* (S)-1-Pyrroline-5-carboxylate => L-Glutamate. (S)-1-Pyrroline-5-carboxylate + NAD+ + 2 H2O <=> L-Glutamate + NADH + H+ (R00707, EC 1.2.1.88). Catalysed by RHH-type transcriptional regulator, proline utilization regulon repressor / proline dehydrogenase / delta 1-pyrroline-5-carboxylate dehydrogenase: HPB14_00255.
* L-1-Pyrroline-3-hydroxy-5-carboxylate => Hydroxyproline. Hydroxyproline + NAD+ <=> L-1-Pyrroline-3-hydroxy-5-carboxylate + NADH + H+ (R03291, EC 1.5.1.2). Catalysed by pyrroline-5-carboxylate reductase: HPB14_05475.
* L-1-Pyrroline-3-hydroxy-5-carboxylate => Hydroxyproline. Hydroxyproline + NADP+ <=> L-1-Pyrroline-3-hydroxy-5-carboxylate + NADPH + H+ (R03293, EC 1.5.1.2). Catalysed by pyrroline-5-carboxylate reductase: HPB14_05475.
* L-4-Hydroxyglutamate semialdehyde => L-erythro-4-Hydroxyglutamate. L-erythro-4-Hydroxyglutamate + NADH + H+ <=> L-4-Hydroxyglutamate semialdehyde + NAD+ + H2O (R05051, EC 1.2.1.88). Catalysed by RHH-type transcriptional regulator, proline utilization regulon repressor / proline dehydrogenase / delta 1-pyrroline-5-carboxylate dehydrogenase: HPB14_00255.
* L-erythro-4-Hydroxyglutamate => (4R)-4-Hydroxy-2-oxoglutarate. L-erythro-4-Hydroxyglutamate + 2-Oxoglutarate <=> (4R)-4-Hydroxy-2-oxoglutarate + L-Glutamate (R05052, EC 2.6.1.1). Catalysed by aspartate aminotransferase: HPB14_03325.
* L-1-Pyrroline-3-hydroxy-5-carboxylate => L-erythro-4-Hydroxyglutamate. L-1-Pyrroline-3-hydroxy-5-carboxylate + NAD+ + 2 H2O <=> L-erythro-4-Hydroxyglutamate + NADH + H+ (R04444, EC 1.2.1.88). Catalysed by RHH-type transcriptional regulator, proline utilization regulon repressor / proline dehydrogenase / delta 1-pyrroline-5-carboxylate dehydrogenase: HPB14_00255.
* L-1-Pyrroline-3-hydroxy-5-carboxylate => L-erythro-4-Hydroxyglutamate. L-1-Pyrroline-3-hydroxy-5-carboxylate + NADP+ + 2 H2O <=> L-erythro-4-Hydroxyglutamate + NADPH + H+ (R04445, EC 1.2.1.88). Catalysed by RHH-type transcriptional regulator, proline utilization regulon repressor / proline dehydrogenase / delta 1-pyrroline-5-carboxylate dehydrogenase: HPB14_00255.

## Modules complete in this genome
* Proline degradation, proline => glutamate (M00970)
